One subsystem of AGORA2 Staphylococcus aureus M0586, a genome-scale metabolic model of Staphylococcus aureus M0586, version 2.01: 5 reactions and 4 genes.

1. Propanoate:CoA ligase (AMP-forming) irreversible
   ATP + proton + Propionate → Propinol adenylate + Diphosphate  (cytosol)
   Genes: UIO_RS16155

2. Propinol Adenylate:Coa Ligase (AMP-Forming) Ec:6.2.1.17 Ec:6.2.1.1
   Propinol adenylate + Coenzyme A ⇌ AMP + proton + Propanoyl-CoA  (cytosol)
   Genes: UIO_RS16155

3. ATP:(R)-Glycerate 3-Phosphotransferase Ec:2.7.1.31
   ATP + D-glycerate → 3-Phospho-D-glycerate + ADP + proton  (cytosol)
   Genes: UIO_RS11005 or UIO_RS06100

4. Isocitrate:NADP+ Oxidoreductase (Decarboxylating) Ec:1.1.1.42
   Isocitrate + Nicotinamide adenine dinucleotide phosphate ⇌ oxalatosuccinate(3-) + proton + Nicotinamide adenine dinucleotide phosphate - reduced  (cytosol)
   Genes: UIO_RS15965

5. Oxalosuccinate:NADP+ Oxidoreductase (Decarboxylating) Ec:1.1.1.42
   oxalatosuccinate(3-) + proton → 2-Oxoglutarate + Carbon dioxide  (cytosol)
   Genes: UIO_RS15965

Subsystem: Unassigned